Galactose metabolism in Saccharomyces cerevisiae S288C
Subsystem of The Consensus Genome-Scale Metabolic Model of Yeast (vttresearch/Comp2GPR), a genome-scale metabolic model of Saccharomyces cerevisiae S288C. It holds 10 reactions and 6 genes.

1. ATP:alpha-D-galactose 1-phosphotransferase (r_4222)
   ATP + alpha-D-Galactose → ADP + alpha-D-galactose 1-phosphate + H+  (cytoplasm)
   Genes: GAL3
   KEGG R01092; MetaNetX MNXR99985
   Note: added after new annotation (PR #142)

2. galactose-1-phosphate uridylyltransferase (r_0459), EC 2.7.7.12
   alpha-D-galactose 1-phosphate + H+ + UTP → diphosphate + UDP-D-galactose  (cytoplasm)
   Genes: GAL7
   KEGG R00502; MetaNetX MNXR100014

3. UDPglucose 4-epimerase (r_1070), EC 5.1.3.2, 5.1.3.3
   UDP-D-glucose ⇌ UDP-D-galactose  (cytoplasm)
   Genes: GAL10
   KEGG R00291; MetaNetX MNXR143428
   Note: MetaNetX ID curated (PR #220) | KEGG ID curated (PR #220)

4. UDPglucose--hexose-1-phosphate uridylyltransferase (r_1071), EC 2.7.7.12
   alpha-D-galactose 1-phosphate + UDP-D-glucose ⇌ D-glucose 1-phosphate + UDP-D-galactose  (cytoplasm)
   Genes: GAL7
   KEGG R00955; MetaNetX MNXR143436
   Note: MetaNetX ID curated (PR #220)

5. UTP-glucose-1-phosphate uridylyltransferase (r_1084), EC 2.7.7.9
   D-glucose 1-phosphate + H+ + UTP ⇌ diphosphate + UDP-D-glucose  (cytoplasm)
   Genes: YHL012W or UGP1
   Evidence: PMID 7588797
   KEGG R00289; MetaNetX MNXR143121
   Note: MetaNetX ID curated (PR #220)

6. ATP:D-tagatose 6-phosphotransferase (r_4393), EC 2.7.1.101
   ATP + D-tagatose → ADP + H+ + D-tagatofuranose 6-phosphate  (cytoplasm)
   KEGG R02927; MetaNetX MNXR107830
   Note: added after the Biolog update (PR #149); seed:rxn02094;D-tagatose_C Source

7. D-tagatose 6-phosphate 4-epimerase (r_4394)
   D-tagatofuranose 6-phosphate ⇌ D-fructose 6-phosphate  (cytoplasm)
   Note: added after the Biolog update (PR #149); D-tagatose_C Source

8. a-galactosidase (stachyose) (r_4585), EC 3.2.1.22
   H2O + stachyose → D-galactose + raffinose  (cytoplasm)
   KEGG R03634; MetaNetX MNXR100010
   Note: metabolites observed in metabolomics data (PR #156)

9. galactokinase (r_0458), EC 2.7.1.6
   ATP + D-galactose → ADP + alpha-D-galactose 1-phosphate + H+  (cytoplasm)
   Genes: GAL1
   KEGG R01092; MetaNetX MNXR99985

10. stachyose synthase (r_4586), EC 2.4.1.-
   sucrose + stachyose → 2 raffinose  (cytoplasm)
   MetaNetX MNXR122225
   Note: metabolites observed in metabolomics data (PR #156)